Valine, leucine and isoleucine biosynthesis in an organism or community that the file does not name
Subsystem of 12842 (SBRG/Pseudomonas_putida_GEMs), a genome-scale metabolic model of an organism or community that the file does not name. It holds 3 reactions and 4 genes.
The model file names no subsystems; reactions are grouped by the subsystem or pathway that their identifiers have in BiGG, VMH, KEGG or MetaCyc, so a group may be only a fragment of its pathway.

1. Dihydroxy-acid dehydratase, 3-Methyl-2-oxobutanoate,, EC 4.2.1.9
   (R)-2,3-Dihydroxy-3-methylbutanoate => 3-Methyl-2-oxobutanoate + H2O  (cytosol)
   Genes: PP_5128

2. Valine---tRNA ligase,, EC 6.1.1.9
   ATP + TRNA(Val) + L-Valine => AMP + Diphosphate + L-Valyl-tRNA(Val)  (cytosol)
   Genes: PP_0977

3. Threonine ammonia-lyase, EC 4.3.1.19
   L-Threonine => 2-Oxobutanoate + Ammonium  (cytosol)
   Genes: PP_5149 or 12633_02943

Genes: PP_5128, PP_0977, PP_5149, 12633_02943